Nitrogen cycle - Brenneria rubrifaciens
KEGG pathway brb01310
Organism: Brenneria rubrifaciens (Prokaryotes > Bacteria > Enterobacteria > Brenneria)
Derived from the reference map by orthology, which does not show that the pathway is active here.
Class: Pathway map

[Reactions]
Nitrogen => Ammonia. 16 ATP + Nitrogen + 8 Reduced ferredoxin + 8 H+ + 16 H2O <=> 16 Orthophosphate + 16 ADP + 8 Oxidized ferredoxin + 2 Ammonia + Hydrogen (R05185, EC 1.18.6.1). Catalysed by nitrogenase delta subunit: anfG (EH207_13800); nitrogenase molybdenum-iron protein alpha chain: nifD (EH207_08495), anfD (EH207_13805); nitrogenase iron protein NifH: nifH (EH207_08490), EH207_13810; nitrogenase molybdenum-iron protein beta chain: nifK (EH207_08500), anfK (EH207_13795).

[Modules complete in this genome]
Nitrogen fixation, nitrogen => ammonia (M00175)
